AGORA2 Tropheryma whipplei str Twist: genome-scale metabolic model of Tropheryma whipplei str Twist (version 2.01)
AGORA2 reconstructs the metabolism of human-associated microbes: drafts from KBase/ModelSEED refined with the DEMETER pipeline (Heinken et al. 2023, PMID 36658342).

The model has 770 reactions, 786 metabolites and 363 genes. Metabolites by compartment: cytosol 701, extracellular space 85.

Subsystems (reactions, genes):
- Exchange/demand reaction: 94, 96
- Fatty acid synthesis: 91, 4
- Transport, extracellular: 85, 17
- Glycerophospholipid metabolism: 84, 7
- Cell wall biosynthesis: 51, 16
- Nucleotide interconversion: 47, 20
- Folate metabolism: 27, 14
- Peptide metabolism: 18, 3
- Valine, leucine, and isoleucine metabolism: 16, 13
- Glycolysis/gluconeogenesis: 16, 14
- Terpenoid backbone biosynthesis: 16, 7
- Glycine, serine, alanine, and threonine metabolism: 12, 13
- CoA synthesis: 11, 8
- Purine synthesis: 11, 11
- Vitamin B2 metabolism: 11, 10
- NAD metabolism: 11, 7
- Ubiquinone and other terpenoid-quinone biosynthesis: 10, 9
- Pyrimidine synthesis: 10, 10
- Reactions with no subsystem: 10, 18
- Phenylalanine metabolism: 10, 9
- Pentose phosphate pathway: 10, 9
- Arginine and proline metabolism: 9, 6
- Purine catabolism: 7, 3
- Heme synthesis: 7, 6
- Pentose and glucuronate interconversions: 6, 6
- Alanine and aspartate metabolism: 6, 5
- Aminosugar metabolism: 6, 3
- Fructose and mannose metabolism: 6, 6
- Vitamin B6 metabolism: 5, 4
- Vitamin B12 metabolism: 5, 0
- Tyrosine metabolism: 4, 4
- Methionine and cysteine metabolism: 4, 3
- Glutamate metabolism: 3, 2
- Citric acid cycle: 3, 1
- Pyrimidine catabolism: 3, 3
- Cholesterol metabolism: 3, 2
- Propanoate metabolism: 3, 2
- Pyruvate metabolism: 2, 2
- Fatty acid oxidation: 2, 3
- Urea cycle: 2, 1
- Glutathione metabolism: 2, 3
- Oxidative phosphorylation: 2, 6
- Galactose metabolism: 2, 1
- Nucleotide sugar metabolism: 2, 2
- tRNA Charging: 2, 2
- Nucleotide salvage pathway: 2, 1
- Lipopolysaccharide biosynthesis: 2, 2
- Thiamine metabolism: 2, 2
- Sulfur metabolism: 2, 2
- Tryptophan metabolism: 2, 1
- Beta-alanine metabolism: 1, 1
- Lysine metabolism: 1, 1
- Biotin metabolism: 1, 1
- Histidine metabolism: 1, 1
- Ascorbate and aldarate metabolism: 1, 1
- Tetrahydrobiopterin metabolism: 1, 1
- Miscellaneous: 1, 0
- Starch and sucrose metabolism: 1, 0
- Glyoxylate and dicarboxylate metabolism: 1, 1
- Vitamin A metabolism: 1, 1
- ROS detoxification: 1, 1
- CoA catabolism: 1, 1
- Bile acid synthesis: 1, 1

Biomass reaction biomass190: 0.0079397 10-Formyltetrahydrofolate + 0.0079397 2-Demethylmenaquinone 8 + 0.0079397 5-Methyltetrahydrofolate + 0.0079397 acyl carrier protein + 0.0018061 Peptidoglycan polymer (n subunits) + 0.0079397 Adenosylcobalamin + 0.0018061 Anteisoheptadecanoyllipoteichoic acid (n=24), linked, unsubstituted + 0.0018061 Anteisoheptadecanoyllipoteichoic acid (n=24), linked, N-acetyl-D-glucosamine + 0.0018061 Anteisoheptadecanoyllipoteichoic acid (n=24), linked, D-alanine substituted + 0.0018061 Anteisoheptadecanoyllipoteichoic acid (n=24), linked, glucose substituted + 0.26756 L-alanine + 0.0079397 S-Adenosyl-L-methionine + 0.1934 L-arginine + 0.14833 L-asparagine + 0.14833 L-aspartate + 41.2914 ATP + 0.0079397 calcium(2+) + 0.0079397 Chloride + 0.0085871 cardiolipin (tetraoctadecanoyl, n-C18:0) + 0.0085871 cardiolipin (14-methyl-hexadecanoyl, anteiso-C17) + 0.0085871 cardiolipin (15-methyl-hexadecanoyl, iso-C17) + 0.0079397 Coenzyme A + 0.0079397 Co2+ + 0.026124 CTP + 0.0079397 Cu2+ + 0.056954 L-cysteine + 0.014423 dATP + 0.012451 dCTP + 0.012451 dGTP + DNA replication + 0.014423 dTTP + 0.0079397 Flavin adenine dinucleotide oxidized + 0.0079397 Fe2+ + 0.0079397 Fe3+ + 0.26101 L-glutamine + 0.26101 L-glutamate + 0.40933 Glycine + 0.0018061 glycerol teichoic acid (n=45), linked, unsubstituted + 0.0018061 glycerol teichoic acid (n=45), linked, D-ala substituted + 0.0018061 glycerol teichoic acid (n=45), linked, glucose substituted + 0.0079397 Reduced glutathione + 0.042403 GTP + 41.257 proton + 0.081948 L-histidine + 0.0018061 Isoheptadecanoyllipoteichoic acid (n=24), linked, unsubstituted + 0.0018061 Isoheptadecanoyllipoteichoic acid (n=24), linked, N-acetyl-D-glucosamine + 0.0018061 Isoheptadecanoyllipoteichoic acid (n=24), linked, D-alanine substituted + 0.0018061 Isoheptadecanoyllipoteichoic acid (n=24), linked, glucose substituted + 0.27043 L-isoleucine + 0.0079397 potassium + 0.34746 L-leucine + 0.3237 L-lysine + 0.1135 L-methionine + 0.0079397 magnesium + 0.0079397 Mn2+ + 0.0079397 Menaquinone 8 + 0.0079397 Nicotinamide adenine dinucleotide + 0.0079397 Nicotinamide adenine dinucleotide phosphate + 0.0085871 phosphatidylethanolamine (dioctadecanoyl, n-C18:0) + 0.0085871 Phosphatidylethanolamine (14-methyl-hexadecanoyl, anteiso-C17) + 0.0085871 Phosphatidylethanolamine (15-methyl-hexadecanoyl, iso-C17) + 0.0085871 Phosphatidylglycerol (dioctadecanoyl, n-C18:0) + 0.0085871 Phosphatidylglycerol (14-methyl-hexadecanoyl, anteiso-C17) + 0.0085871 Phosphatidylglycerol (15-methyl-hexadecanoyl, iso-C17) + 0.17619 L-phenylalanine + 0.0079397 Protoheme + 0.16103 L-proline + Protein biosynthesis + 0.0079397 Putrescine + 0.0079397 Pyridoxal 5-phosphate + 0.0079397 Ubiquinone-8 + 0.0079397 Riboflavin + RNA transcription + 0.21675 L-serine + 0.0079397 Siroheme + 0.0079397 sulfate + 0.0079397 Spermidine + 0.0018061 Stearoyllipoteichoic acid (n=24), linked, unsubstituted + 0.0018061 Stearoyllipoteichoic acid (n=24), linked, N-acetyl-D-glucosamine + 0.0018061 Stearoyllipoteichoic acid (n=24), linked, D-alanine substituted + 0.0018061 Stearoyllipoteichoic acid (n=24), linked, glucose substituted + 0.0018061 minor teichoic acid (acetylgalactosamine glucose phosphate, n=30) + 0.0079397 5,6,7,8-Tetrahydrofolate + 0.0079397 Thiamine diphosphate + 0.18684 L-threonine + 0.054496 L-tryptophan + 0.11104 L-tyrosine + 0.0018061 Undecaprenyl diphosphate + 0.028225 UTP + 0.30772 L-valine + 0.0079397 Zinc => 0.0072242 Peptidoglycan polymer (n-1 subunits) + 41.257 ADP + 0.0079397 apoprotein + Produced biomass + 0.0079397 Cobinamide + 0.0079397 5,6-Dimethylbenzimidazole + 45.354 Water + 41.2491 hydrogenphosphate + 0.1849 Diphosphate